# De Novo Triacylglycerol Biosynthesis TG(18:1(9Z)/20:3(8Z,11Z,14Z)/20:5(5Z,8Z,11Z,14Z,17Z)) (SMP0075292, PW076308)

Organism: Bos taurus
Category: Metabolic

## Description
A triglyceride (TG, triacylglycerol, TAG, or triacylglyceride) is an ester derived from glycerol and three fatty acids. Triglycerides are the main constituents of body fat in humans and other animals, as well as vegetable fat. They are also present in the blood to enable the bidirectional transference of adipose fat and blood glucose from the liver, and are a major component of human skin oils (Wikipedia). De novo biosynthesis of triglycerides is also known as the phosphatidic acid pathway, and it is mainly associated with the liver and adipose tissue. All membrane-localized enzymes are coloured dark green in the image. First, dihydroxyacetone phosphate (or glycerone phosphate) from glycolysis is used by the cytosolic enzyme glycerol-3-phosphate dehydrogenase [NAD(+)] to synthesize sn-glycerol 3-phosphate. Second, the mitochondrial outer membrane enzyme glycerol-3-phosphate acyltransferase esterifies an acyl-group to the sn-1 position of sn-glycerol 3-phosphate to form 1-acyl-sn-glycerol 3-phosphate (lysophosphatidic acid or LPA). The next three steps are localized to the endoplasmic reticulum membrane. The enzyme 1-acyl-sn-glycerol-3-phosphate acyltransferase converts LPA into phosphatidic acid (1,2-diacyl-sn-glycerol 3-phosphate) by esterifying an acyl-group to the sn-2 position of the glycerol backbone. Next, magnesium-dependent phosphatidate phosphatase catalyzes the conversion of phosphatidic acid into diacylglycerol. Last, the enzyme diacylglycerol O-acyltransferase synthesizes triacylglycerol from diacylglycerol and a fatty acyl-CoA.

## Proteins
Glycerol-3-phosphate dehydrogenase [NAD(+)], cytoplasmic (GPD1, Q5EA88); Dihydroxyacetone phosphate acyltransferase (GNPAT, A4IF87); Lipin 1 (LPIN1, E1BPE8); Diacylglycerol O-acyltransferase 1 (DGAT1, Q8MK44); 1-acyl-sn-glycerol-3-phosphate acyltransferase alpha (AGPAT1, Q95JH2)

## Metabolites
Coenzyme A; DG(18:1(9Z)/20:3(8Z,11Z,14Z)/0:0); Dihomo-gamma-Linolenoyl-CoA; Dihydroxyacetone phosphate; Eicosapentaenoyl-CoA; Glycerol 3-phosphate; Hydrogen Ion; LPA(18:1(9Z)/0:0); NAD; NADH; Oleoyl-CoA; PA(18:1(9Z)/20:3(8Z,11Z,14Z)); Phosphate; TG(18:1(9Z)/20:3(8Z,11Z,14Z)/20:5(5Z,8Z,11Z,14Z,17Z)); Water

## Reactions
1. NADH + Dihydroxyacetone phosphate + Hydrogen Ion => NAD + Glycerol 3-phosphate; enzyme: Glycerol-3-phosphate dehydrogenase [NAD(+)], cytoplasmic (GPD1)
2. Oleoyl-CoA + Glycerol 3-phosphate => Coenzyme A + LPA(18:1(9Z)/0:0); enzyme: Dihydroxyacetone phosphate acyltransferase (GNPAT)
3. Transport: LPA(18:1(9Z)/0:0) [Mitochondrial Outer Membrane] => LPA(18:1(9Z)/0:0) [Endoplasmic Reticulum Membrane]
4. LPA(18:1(9Z)/0:0) + Dihomo-gamma-Linolenoyl-CoA => Coenzyme A + PA(18:1(9Z)/20:3(8Z,11Z,14Z)); enzyme: 1-acyl-sn-glycerol-3-phosphate acyltransferase alpha (AGPAT1)
5. Water + PA(18:1(9Z)/20:3(8Z,11Z,14Z)) => DG(18:1(9Z)/20:3(8Z,11Z,14Z)/0:0) + Phosphate; enzyme: Lipin 1 (LPIN1)
6. DG(18:1(9Z)/20:3(8Z,11Z,14Z)/0:0) + Eicosapentaenoyl-CoA => Coenzyme A + TG(18:1(9Z)/20:3(8Z,11Z,14Z)/20:5(5Z,8Z,11Z,14Z,17Z)); enzyme: Diacylglycerol O-acyltransferase 1 (DGAT1)

## Linked pathways
Glycolysis via Dihydroxyacetone phosphate